Folate metabolism in Homo sapiens
Subsystem of HOP62 (SysBioChalmers/EnzymeConstrained_humanModels), a genome-scale metabolic model of Homo sapiens. It holds 57 reactions and 16 genes.

1. HMR_3925, EC 1.5.1.34
   dihydrobiopterin + H+ + NADH ⇌ NAD+ + tetrahydrobiopterin  (cytosol)
   Genes: QDPR
   Evidence: PMID 7317032

2. HMR_4654, EC 1.5.1.3
   folate + NADH ⇌ dihydrofolate + NAD+  (cytosol)
   Genes: DHFR2 or DHFR
   Evidence: PMID 15153070, 1631094, 6882460

3. HMR_4332, EC 1.5.1.3
   dihydrofolate + H+ + NADH ⇌ NAD+ + THF  (cytosol)
   Genes: DHFR2 or DHFR
   Evidence: PMID 15153070, 1631094, 6882460

4. HMR_4333, EC 1.5.1.3
   dihydrofolate + H+ + NADPH ⇌ NADP+ + THF  (cytosol)
   Genes: DHFR2 or DHFR
   Evidence: PMID 15153070, 16171773, 1631094, 6882460, 962851

5. HMR_4338, EC 3.5.4.9, 6.3.4.3
   ATP + formate + THF → 10-formyl-THF + ADP + Pi  (cytosol)
   Genes: MTHFD1
   Evidence: PMID 12024029, 16171773, 3053686

6. HMR_4503, EC 3.5.4.9
   10-formyl-THF + H+ ⇌ 5,10-methenyl-THF + H2O  (cytosol)
   Genes: MTHFD1
   Evidence: PMID 12937168, 16171773, 3053686

7. HMR_4442, EC 1.5.1.5
   5,10-methenyl-THF + NADPH ⇌ 5,10-methylene-THF + NADP+  (cytosol)
   Genes: MTHFD1
   Evidence: PMID 12937168, 14597174, 15033905, 16171773, 23838, 3053686, 8218174

8. HMR_4446, EC 1.5.1.20
   5,10-methylene-THF + 2 H+ + NADPH → 5-methyl-THF + NADP+  (cytosol)
   Genes: MTHFR
   Evidence: PMID 7920641

9. HMR_4448, EC 1.5.1.20
   5,10-methylene-THF + 2 H+ + NADH → 5-methyl-THF + NAD+  (cytosol)
   Genes: MTHFR
   Evidence: PMID 1119805, 2383427

10. HMR_8144, EC 1.5.1.5
   5,10-methenyl-THF + NADH ⇌ 5,10-methylene-THF + NAD+  (cytosol)
   Genes: MTHFD1

11. HMR_7908, EC 6.3.2.17
   10-formyl-THF + 4 ATP + 4 glutamate → 10-formyl-THF-glu(5) + 4 ADP + 4 H+ + 4 Pi  (cytosol)
   Genes: FPGS

12. HMR_7910, EC 6.3.2.17
   10-formyl-THF-glu(5) + ATP + glutamate → 10-formyl-THF-glu(6) + ADP + H+ + Pi  (cytosol)
   Genes: FPGS

13. HMR_7912, EC 6.3.2.17
   10-formyl-THF-glu(6) + ATP + glutamate → 10-formyl-THF-glu(7) + ADP + H+ + Pi  (cytosol)
   Genes: FPGS

14. HMR_8108, EC 6.3.2.17
   4 ATP + 4 glutamate + THF → 4 ADP + 4 H+ + pentaglutamyl-folate(THF) + 4 Pi  (cytosol)
   Genes: FPGS

15. HMR_8109, EC 6.3.2.17
   ATP + glutamate + pentaglutamyl-folate(THF) → ADP + H+ + hexaglutamyl-folate(THF) + Pi  (cytosol)
   Genes: FPGS

16. HMR_8110, EC 6.3.2.17
   ATP + glutamate + hexaglutamyl-folate(THF) → ADP + H+ + heptaglutamyl-folate(THF) + Pi  (cytosol)
   Genes: FPGS

17. HMR_4655, EC 1.5.1.3
   folate + NADPH ⇌ dihydrofolate + NADP+  (cytosol)
   Genes: DHFR2 or DHFR
   Evidence: PMID 15153070, 16171773, 1631094, 4396284, 6882460, 962851

18. HMR_8105, EC 6.3.2.17
   4 ATP + dihydrofolate + 4 glutamate → 4 ADP + 4 H+ + pentaglutamyl-folate(DHF) + 4 Pi  (cytosol)
   Genes: FPGS

19. HMR_8106, EC 6.3.2.17
   ATP + glutamate + pentaglutamyl-folate(DHF) → ADP + H+ + hexaglutamyl-folate(DHF) + Pi  (cytosol)
   Genes: FPGS

20. HMR_8107, EC 6.3.2.17
   ATP + glutamate + hexaglutamyl-folate(DHF) → ADP + H+ + heptaglutamyl-folate(DHF) + Pi  (cytosol)
   Genes: FPGS

21. HMR_4656, EC 1.5.1.3
   folate + NADPH → dihydrofolate + NADP+  (mitochondria)
   Genes: DHFR2 or DHFR
   Evidence: PMID 15153070, 16171773, 1631094, 4396284, 6882460, 962851

22. HMR_4335, EC 1.5.1.3
   dihydrofolate + H+ + NADPH ⇌ NADP+ + THF  (mitochondria)
   Genes: DHFR2 or DHFR
   Evidence: PMID 15153070, 16171773, 1631094, 6882460, 962851

23. HMR_4340, EC 3.5.4.9, 6.3.4.3
   ATP + formate + THF → 10-formyl-THF + ADP + Pi  (mitochondria)
   Genes: MTHFD2 or MTHFD1L or MTHFD2L
   Evidence: PMID 12024029, 16171773, 3053686

24. HMR_4505, EC 3.5.4.9
   10-formyl-THF + H+ ⇌ 5,10-methenyl-THF + H2O  (mitochondria)
   Genes: MTHFD2 or MTHFD1L or MTHFD2L
   Evidence: PMID 12937168, 16171773, 3053686

25. HMR_4440, EC 1.5.1.15
   5,10-methenyl-THF + NADH ⇌ 5,10-methylene-THF + NAD+  (mitochondria)
   Genes: MTHFD2 or MTHFD2L
   Evidence: PMID 12024029, 1392622, 16171773, 3258307, 8218174

26. HMR_4444, EC 1.5.1.5
   5,10-methenyl-THF + NADPH ⇌ 5,10-methylene-THF + NADP+  (mitochondria)
   Genes: MTHFD2 or MTHFD1 or MTHFD1L
   Evidence: PMID 12937168, 14597174, 15033905, 16171773, 23838, 3053686, 8218174

27. HMR_4665, EC 2.1.2.10
   5,10-methenyl-THF + H2O → 5-formyl-THF + H+  (mitochondria)
   Genes: DLD and GCSH and AMT and GLDC
   Evidence: PMID 7916605

28. HMR_4666, EC 6.3.3.2
   5-formyl-THF + ATP → 5,10-methenyl-THF + ADP + Pi  (mitochondria)
   Genes: MTHFS
   Evidence: PMID 12207015, 12764149, 8522195

29. HMR_7909, EC 6.3.2.17
   10-formyl-THF + 4 ATP + 4 glutamate → 10-formyl-THF-glu(5) + 4 ADP + 4 H+ + 4 Pi  (mitochondria)
   Genes: FPGS

30. HMR_7911, EC 6.3.2.17
   10-formyl-THF-glu(5) + ATP + glutamate → 10-formyl-THF-glu(6) + ADP + H+ + Pi  (mitochondria)
   Genes: FPGS

31. HMR_7913, EC 6.3.2.17
   10-formyl-THF-glu(6) + ATP + glutamate → 10-formyl-THF-glu(7) + ADP + H+ + Pi  (mitochondria)
   Genes: FPGS

32. HMR_8115, EC 6.3.2.17
   4 ATP + 4 glutamate + THF → 4 ADP + 4 H+ + pentaglutamyl-folate(THF) + 4 Pi  (mitochondria)
   Genes: FPGS

33. HMR_8116, EC 6.3.2.17
   ATP + glutamate + pentaglutamyl-folate(THF) → ADP + H+ + hexaglutamyl-folate(THF) + Pi  (mitochondria)
   Genes: FPGS

34. HMR_8117, EC 6.3.2.17
   ATP + glutamate + hexaglutamyl-folate(THF) → ADP + H+ + heptaglutamyl-folate(THF) + Pi  (mitochondria)
   Genes: FPGS

35. HMR_8112, EC 6.3.2.17
   4 ATP + dihydrofolate + 4 glutamate → 4 ADP + 4 H+ + pentaglutamyl-folate(DHF) + 4 Pi  (mitochondria)
   Genes: FPGS

36. HMR_8113, EC 6.3.2.17
   ATP + glutamate + pentaglutamyl-folate(DHF) → ADP + H+ + hexaglutamyl-folate(DHF) + Pi  (mitochondria)
   Genes: FPGS

37. HMR_8114, EC 6.3.2.17
   ATP + glutamate + hexaglutamyl-folate(DHF) → ADP + H+ + heptaglutamyl-folate(DHF) + Pi  (mitochondria)
   Genes: FPGS

38. HMR_7922, EC 3.4.19.9
   10-formyl-THF-glu(7) + H2O → 10-formyl-THF-glu(6) + glutamate  (extracellular)
   Genes: GGH

39. HMR_7921, EC 3.4.19.9
   10-formyl-THF-glu(6) + H2O → 10-formyl-THF-glu(5) + glutamate  (extracellular)
   Genes: GGH

40. HMR_7920, EC 3.4.19.9
   10-formyl-THF-glu(5) + 4 H2O → 10-formyl-THF + 4 glutamate  (extracellular)
   Genes: GGH

41. HMR_7925, EC 3.4.19.9
   10-formyl-THF-glu(7) + H2O → 10-formyl-THF-glu(6) + glutamate  (lysosome)
   Genes: GGH

42. HMR_7919, EC 3.4.19.9
   10-formyl-THF-glu(6) + H2O → 10-formyl-THF-glu(5) + glutamate  (lysosome)
   Genes: GGH

43. HMR_7916, EC 3.4.19.9
   10-formyl-THF-glu(5) + 4 H2O → 10-formyl-THF + 4 glutamate  (lysosome)
   Genes: GGH

44. HMR_8139, EC 3.4.19.9
   H2O + heptaglutamyl-folate(DHF) → glutamate + hexaglutamyl-folate(DHF)  (extracellular)
   Genes: GGH

45. HMR_8135, EC 3.4.19.9
   H2O + hexaglutamyl-folate(DHF) → glutamate + pentaglutamyl-folate(DHF)  (extracellular)
   Genes: GGH

46. HMR_8129, EC 3.4.19.9
   4 H2O + pentaglutamyl-folate(DHF) → dihydrofolate + 4 glutamate  (extracellular)
   Genes: GGH

47. HMR_8140, EC 3.4.19.9
   H2O + heptaglutamyl-folate(DHF) → glutamate + hexaglutamyl-folate(DHF)  (lysosome)
   Genes: GGH

48. HMR_8136, EC 3.4.19.9
   H2O + hexaglutamyl-folate(DHF) → glutamate + pentaglutamyl-folate(DHF)  (lysosome)
   Genes: GGH

49. HMR_8130, EC 3.4.19.9
   4 H2O + pentaglutamyl-folate(DHF) → dihydrofolate + 4 glutamate  (lysosome)
   Genes: GGH

50. HMR_8141, EC 3.4.19.9
   H2O + heptaglutamyl-folate(THF) → glutamate + hexaglutamyl-folate(THF)  (extracellular)
   Genes: GGH

51. HMR_8137, EC 3.4.19.9
   H2O + hexaglutamyl-folate(THF) → glutamate + pentaglutamyl-folate(THF)  (extracellular)
   Genes: GGH

52. HMR_8132, EC 3.4.19.9
   4 H2O + pentaglutamyl-folate(THF) → 4 glutamate + THF  (extracellular)
   Genes: GGH

53. HMR_8142, EC 3.4.19.9
   H2O + heptaglutamyl-folate(THF) → glutamate + hexaglutamyl-folate(THF)  (lysosome)
   Genes: GGH

54. HMR_8138, EC 3.4.19.9
   H2O + hexaglutamyl-folate(THF) → glutamate + pentaglutamyl-folate(THF)  (lysosome)
   Genes: GGH

55. HMR_8133, EC 3.4.19.9
   4 H2O + pentaglutamyl-folate(THF) → 4 glutamate + THF  (lysosome)
   Genes: GGH

56. HMR_8143, EC 6.3.3.2
   5-formyl-THF + ATP → 5,10-methenyl-THF + ADP + Pi  (cytosol)
   Genes: MTHFS

57. HMR_8758, EC 1.5.1.6
   formate + NAD+ → CO2 + NADH  (cytosol)
   Genes: ALDH1L2

Genes: QDPR, DHFR2, DHFR, MTHFD1, MTHFD2, MTHFD1L, MTHFD2L, MTHFR, DLD, GCSH, AMT, GLDC, MTHFS, FPGS, GGH, ALDH1L2